One subsystem of The Consensus Genome-Scale Metabolic Model of Yeast (hongzhonglu/digital_cell_course), a genome-scale metabolic model of Saccharomyces cerevisiae S288C: 105 reactions and 24 genes.

1. 3-hexaprenyl-4,5-dihydroxybenzoate transport
   3-hexaprenyl-4,5-dihydroxybenzoic acid [cytoplasm] <=> 3-hexaprenyl-4,5-dihydroxybenzoic acid [mitochondrion]
   Evidence: PMID 11583838
   MetaNetX MNXR94863

2. ADP/ATP transporter
   ADP [cytoplasm] + ATP [mitochondrion] <=> ADP [mitochondrion] + ATP [cytoplasm]
   Genes: PET9 [YBL030C] or AAC3 [YBR085W] or AAC1 [YMR056C]
   Evidence: PMID 22672422, 7003152, 14998997
   KEGG R00124; MetaNetX MNXR96123

3. coenzyme A transport
   CoA [cytoplasm] => CoA [mitochondrion]
   Genes: LEU5 [YHR002W]
   Evidence: PMID 11158296
   MetaNetX MNXR96815

4. D-lactate transport
   (R)-lactate [cytoplasm] + H+ [cytoplasm] => (R)-lactate [mitochondrion] + H+ [mitochondrion]
   Evidence: PMID 14871487
   MetaNetX MNXR97838

5. D-lactate/pyruvate antiport
   (R)-lactate [cytoplasm] + pyruvate [mitochondrion] <=> (R)-lactate [mitochondrion] + pyruvate [cytoplasm]
   Evidence: PMID 14871487
   MetaNetX MNXR97839

6. GTP/GDP translocase
   GDP [mitochondrion] + GTP [cytoplasm] + H+ [cytoplasm] => GDP [cytoplasm] + GTP [mitochondrion] + H+ [mitochondrion]
   Genes: GGC1 [YDL198C]
   Evidence: PMID 14998997
   MetaNetX MNXR100461

7. iron (II) transport
   iron(2+) [cytoplasm] => iron(2+) [mitochondrion]
   Genes: MRS3 [YJL133W] or MRS4 [YKR052C]
   Evidence: PMID 9660806
   MetaNetX MNXR99505

8. isopentenyl diphosphate transport
   isopentenyl diphosphate [cytoplasm] <=> isopentenyl diphosphate [mitochondrion]
   Evidence: PMID 11583838
   MetaNetX MNXR100876

9. L-glutamate transport
   L-glutamate [cytoplasm] => L-glutamate [mitochondrion]
   Genes: AGC1 [YPR021C]
   Evidence: PMID 14622413
   MetaNetX MNXR100301

10. ornithine transport
   H+ [cytoplasm] + ornithine [mitochondrion] => H+ [mitochondrion] + ornithine [cytoplasm]
   Genes: ORT1 [YOR130C]
   Evidence: PMID 10428783
   MetaNetX MNXR102225

11. pentaprenyl diphosphate transport
   pentaprenyl diphosphate [cytoplasm] <=> pentaprenyl diphosphate [mitochondrion]
   Evidence: PMID 11583838
   MetaNetX MNXR102483

12. phosphate transport
   H+ [cytoplasm] + phosphate [cytoplasm] => H+ [mitochondrion] + phosphate [mitochondrion]
   Genes: PIC2 [YER053C] or MIR1 [YJR077C]
   MetaNetX MNXR102872

13. succinate-fumarate transport
   fumarate [mitochondrion] + succinate [cytoplasm] => fumarate [cytoplasm] + succinate [mitochondrion]
   Genes: SFC1 [YJR095W]
   Evidence: PMID 9395087
   MetaNetX MNXR104633

14. 2-dehydro-3-deoxy-D-arabino-heptonate7-phohsphate transport
   7-phospho-2-dehydro-3-deoxy-D-arabino-heptonic acid [cytoplasm] <=> 7-phospho-2-dehydro-3-deoxy-D-arabino-heptonic acid [mitochondrion]
   MetaNetX MNXR94782

15. 2-dehydropantoate transport
   2-dehydropantoate [cytoplasm] <=> 2-dehydropantoate [mitochondrion]
   MetaNetX MNXR94793

16. 2-isopropylmalate transport
   2-isopropylmalate [cytoplasm] <=> 2-isopropylmalate [mitochondrion]
   Genes: OAC1 [YKL120W]

17. 2-methyl-1-butanol transport
   2-methylbutanol [cytoplasm] <=> 2-methylbutanol [mitochondrion]
   MetaNetX MNXR94810

18. 2-methylbutanal transport
   2-methylbutanal [cytoplasm] <=> 2-methylbutanal [mitochondrion]
   MetaNetX MNXR94809

19. 2-methylpropanal transport
   isobutyraldehyde [cytoplasm] <=> isobutyraldehyde [mitochondrion]
   MetaNetX MNXR94812

20. 2-oxobutanoate transporter
   2-oxobutanoate [cytoplasm] <=> 2-oxobutanoate [mitochondrion]
   Genes: AQR1 [YNL065W] or JEN1 [YKL217W]
   MetaNetX MNXR94814

21. 2-phenylethanol transport
   2-phenylethanol [mitochondrion] <=> 2-phenylethanol [cytoplasm]
   MetaNetX MNXR94828

22. 3-carboxy-4-methyl-2-oxopentanoate transport
   (2S)-2-isopropyl-3-oxosuccinate [cytoplasm] <=> (2S)-2-isopropyl-3-oxosuccinate [mitochondrion]
   MetaNetX MNXR94859

23. 3-methyl-2-oxopentanoate transport
   (S)-3-methyl-2-oxopentanoate [cytoplasm] <=> (S)-3-methyl-2-oxopentanoate [mitochondrion]
   MetaNetX MNXR94926

24. 3-methylbutanal transport
   3-methylbutanal [cytoplasm] <=> 3-methylbutanal [mitochondrion]
   MetaNetX MNXR137944
   Note: MetaNetX ID curated (PR #220)

25. 3-octaprenyl-4-hydroxybenzoate transport
   3-hexaprenyl-4-hydroxybenzoic acid [cytoplasm] <=> 3-hexaprenyl-4-hydroxybenzoic acid [mitochondrion]
   MetaNetX MNXR94966

26. 4-aminobenzoate transport
   4-aminobenzoate [cytoplasm] <=> 4-aminobenzoate [mitochondrion]
   MetaNetX MNXR94995

27. 4-aminobutanal transport
   4-aminobutanal [cytoplasm] <=> 4-aminobutanal [mitochondrion]
   MetaNetX MNXR94992

28. 4-aminobutyrate transport
   gamma-aminobutyrate [cytoplasm] <=> gamma-aminobutyrate [mitochondrion]
   MetaNetX MNXR94993

29. 4-hydroxy-2-oxoglutarate transport
   4-hydroxy-2-oxoglutarate [cytoplasm] <=> 4-hydroxy-2-oxoglutarate [mitochondrion]
   MetaNetX MNXR95001

30. 4-hydroxybenzoate transport
   4-hydroxybenzoate [cytoplasm] <=> 4-hydroxybenzoate [mitochondrion]
   MetaNetX MNXR95013

31. 5-aminolevulinate transport
   5-aminolevulinate [cytoplasm] <=> 5-aminolevulinate [mitochondrion]
   MetaNetX MNXR95062

32. acetaldehyde transport
   acetaldehyde [mitochondrion] <=> acetaldehyde [cytoplasm]
   MetaNetX MNXR95212

33. adenine transport
   adenine [cytoplasm] <=> adenine [mitochondrion]
   MetaNetX MNXR95445

34. adenosine 3',5'-bisphosphate transport
   adenosine 3',5'-bismonophosphate [cytoplasm] <=> adenosine 3',5'-bismonophosphate [mitochondrion]
   Genes: MRX21 [YPR011C]
   MetaNetX MNXR102382

35. asparagine transport
   L-asparagine [cytoplasm] => L-asparagine [mitochondrion]
   Genes: GNP1 [YDR508C]
   MetaNetX MNXR96069

36. CO2 transport
   CO2 [cytoplasm] <=> CO2 [mitochondrion]
   MetaNetX MNXR96810

37. D-erythrose 4-phosphate transport
   D-erythrose 4-phosphate [cytoplasm] <=> D-erythrose 4-phosphate [mitochondrion]
   MetaNetX MNXR97843

38. dhnpt transport
   7,8-dihydroneopterin [cytoplasm] <=> 7,8-dihydroneopterin [mitochondrion]

39. dihydrofolate transport
   dihydrofolic acid [cytoplasm] <=> dihydrofolic acid [mitochondrion]
   MetaNetX MNXR97404

40. dihydropteroate transport
   7,8-dihydropteroate [cytoplasm] <=> 7,8-dihydropteroate [mitochondrion]
   MetaNetX MNXR142733
   Note: MetaNetX ID curated (PR #220)

41. dihydroxyacetone phosphate transport
   dihydroxyacetone phosphate [mitochondrion] <=> dihydroxyacetone phosphate [cytoplasm]
   Evidence: PMID 22672422
   MetaNetX MNXR97366

42. ethanol transport, mitochondrial
   ethanol [cytoplasm] <=> ethanol [mitochondrion]
   MetaNetX MNXR97980

43. farnesyl diphosphate transport
   farnesyl diphosphate [cytoplasm] <=> farnesyl diphosphate [mitochondrion]
   MetaNetX MNXR99646

44. formate transport
   formate [mitochondrion] => formate [cytoplasm]
   MetaNetX MNXR99620

45. glycerol-3-phosphate shuttle
   glycerol 3-phosphate [cytoplasm] <=> glycerol 3-phosphate [mitochondrion]
   Evidence: PMID 22672422
   MetaNetX MNXR100308

46. glycine transport
   L-glycine [cytoplasm] <=> L-glycine [mitochondrion]
   Genes: YMC1 [YPR058W]
   MetaNetX MNXR100371

47. glycoaldehyde transport
   glycolaldehyde [cytoplasm] <=> glycolaldehyde [mitochondrion]
   MetaNetX MNXR100061

48. guanine transport
   guanine [cytoplasm] <=> guanine [mitochondrion]
   MetaNetX MNXR100465

49. guanosine transport
   guanosine [cytoplasm] => guanosine [mitochondrion]
   MetaNetX MNXR100433

50. hydroxymethylglutaryl-CoA transport
   3-hydroxy-3-methylglutaryl-CoA [cytoplasm] <=> 3-hydroxy-3-methylglutaryl-CoA [mitochondrion]
   MetaNetX MNXR100661

51. indole-3-acetaldehyde transport
   indol-3-ylacetaldehyde [cytoplasm] <=> indol-3-ylacetaldehyde [mitochondrion]
   MetaNetX MNXR100791

52. indole-3-acetate transport
   indole-3-acetate [cytoplasm] <=> indole-3-acetate [mitochondrion]
   MetaNetX MNXR100833

53. isoamyl alcohol transport
   isoamylol [cytoplasm] <=> isoamylol [mitochondrion]
   MetaNetX MNXR100775

54. isobutyl alcohol transport
   isobutanol [cytoplasm] <=> isobutanol [mitochondrion]
   MetaNetX MNXR100780

55. L-alanine transport
   L-alanine [mitochondrion] => L-alanine [cytoplasm]
   MetaNetX MNXR95706

56. L-erythro-4-hydroxyglutamate transport
   erythro-4-hydroxy-L-glutamic acid [cytoplasm] <=> erythro-4-hydroxy-L-glutamic acid [mitochondrion]
   MetaNetX MNXR97841

57. L-isoleucine transport
   L-isoleucine [mitochondrion] => L-isoleucine [cytoplasm]
   MetaNetX MNXR100824

58. L-proline transport
   L-proline [cytoplasm] <=> L-proline [mitochondrion]
   MetaNetX MNXR103213

59. methionine transport
   L-methionine [mitochondrion] => L-methionine [cytoplasm]
   Genes: GNP1 [YDR508C]
   MetaNetX MNXR101493

60. NH3 transport
   ammonium [cytoplasm] <=> ammonium [mitochondrion]
   MetaNetX MNXR101950

61. O2 transport
   oxygen [cytoplasm] <=> oxygen [mitochondrion]
   MetaNetX MNXR102090

62. panthetheine 4'-phosphate transport
   pantetheine 4'-phosphate [cytoplasm] <=> pantetheine 4'-phosphate [mitochondrion]
   MetaNetX MNXR102344

63. phenylacetaldehyde transport
   phenylacetaldehyde [cytoplasm] <=> phenylacetaldehyde [mitochondrion]
   MetaNetX MNXR102312

64. phenylalanine transport
   L-phenylalanine [cytoplasm] => L-phenylalanine [mitochondrion]
   MetaNetX MNXR102637

65. protoporphyrinogen IX transport
   protoporphyrinogen [cytoplasm] <=> protoporphyrinogen [mitochondrion]
   MetaNetX MNXR103127

66. PRPP transport
   PRPP [cytoplasm] <=> PRPP [mitochondrion]
   MetaNetX MNXR103216

67. pyrophosphate transport
   diphosphate [cytoplasm] <=> diphosphate [mitochondrion]
   MetaNetX MNXR103112

68. quinolinate transport
   quinolinate [cytoplasm] <=> quinolinate [mitochondrion]
   MetaNetX MNXR103401

69. riboflavin transport
   riboflavin [cytoplasm] => riboflavin [mitochondrion]
   MetaNetX MNXR104033

70. S-adenosyl-L-homocysteine transport
   S-adenosyl-L-homocysteine [cytoplasm] <=> S-adenosyl-L-homocysteine [mitochondrion]
   MetaNetX MNXR95626

71. serine transport
   L-serine [cytoplasm] <=> L-serine [mitochondrion]
   Genes: GNP1 [YDR508C]
   MetaNetX MNXR104354

72. threonine transport
   L-threonine [cytoplasm] => L-threonine [mitochondrion]
   Genes: GNP1 [YDR508C]
   MetaNetX MNXR104852

73. tryptophan transport
   L-tryptophan [cytoplasm] => L-tryptophan [mitochondrion]
   MetaNetX MNXR104949

74. tryptophol transport
   tryptophol [cytoplasm] <=> tryptophol [mitochondrion]
   MetaNetX MNXR100834

75. tyrosine transport
   L-tyrosine [cytoplasm] => L-tyrosine [mitochondrion]
   MetaNetX MNXR105002

76. valine transport
   L-valine [cytoplasm] <=> L-valine [mitochondrion]
   MetaNetX MNXR105190

77. water diffusion
   H2O [cytoplasm] <=> H2O [mitochondrion]
   MetaNetX MNXR98641

78. proton leak
   H+ [cytoplasm] => H+ [mitochondrion]
   Evidence: PMID 22672422
   MetaNetX MNXR100765

79. heme a transport
   heme a [mitochondrion] <=> heme a [cytoplasm]

80. Magnesium transporter MRS2, mitochondrial (RNA-splicing protein MRS2)
   Mg(2+) [cytoplasm] <=> Mg(2+) [mitochondrion]
   Genes: MRS2 [YOR334W] or MFM1 [YPL060W]
   Note: added after new annotation (PR #142)

81. N-acetyl-L-glutamate transport
   N-acetyl-L-glutamate [cytoplasm] <=> N-acetyl-L-glutamate [mitochondrion]
   Note: added after the Biolog update (PR #149); N-acetyl-L-glutamate_N Source

82. nicotinate transport
   H+ [cytoplasm] + nicotinate [cytoplasm] <=> H+ [mitochondrion] + nicotinate [mitochondrion]
   MetaNetX MNXR101858
   Note: added after Gapfilling (PR #185); seed:rxn12806; unknown transporter

83. propionyl-CoA transport
   ATP [cytoplasm] + H2O [cytoplasm] + propionyl-CoA [cytoplasm] => ADP [mitochondrion] + H+ [mitochondrion] + phosphate [mitochondrion] + propionyl-CoA [mitochondrion]
   MetaNetX MNXR106312
   Note: added after Gapfilling (PR #185); unknown transporter

84. oleate transport
   oleate [cytoplasm] <=> oleate [mitochondrion]
   MetaNetX MNXR99110
   Note: added after Gapfilling (PR #185); rhea:33655; unknown transporter

85. L-glutamine transport
   L-glutamine [cytoplasm] <=> L-glutamine [mitochondrion]
   MetaNetX MNXR100259
   Note: added after Gapfilling (PR #185); seed:rxn08625; unknown transporter

86. O-acetyl-L-serine transport
   O-acetyl-L-serine [cytoplasm] <=> O-acetyl-L-serine [mitochondrion]
   MetaNetX MNXR95416
   Note: added after Gapfilling (PR #185); rhea:29659;unknown transporter

87. hydrogen sulfide transport
   hydrogen sulfide [cytoplasm] <=> hydrogen sulfide [mitochondrion]
   MetaNetX MNXR100494
   Note: added after Gapfilling (PR #185); seed:rxn08689; unknown transporter

88. L-cysteinylglycine transport
   H+ [cytoplasm] + L-cysteinylglycine [cytoplasm] <=> H+ [mitochondrion] + L-cysteinylglycine [mitochondrion]
   MetaNetX MNXR97002
   Note: added after Gapfilling (PR #185); seed:rxn05529; unknown transporter

89. thiosulfate transport
   thiosulfate [cytoplasm] <=> thiosulfate [mitochondrion]
   MetaNetX MNXR104966
   Note: added after Gapfilling (PR #185); rhea:32807; unknown transporter

90. sulphite transport
   sulphite [cytoplasm] <=> sulphite [mitochondrion]
   MetaNetX MNXR104460
   Note: added after Gapfilling (PR #185); seed:rxn09260; unknown transporter

91. ethyl hexanoate transport, mitochondrial
   ethyl hexanoate [mitochondrion] <=> ethyl hexanoate [cytoplasm]
   Note: added for FA ester pathways (PR #190)

92. ethyl octanoate transport, mitochondrial
   ethyl octanoate [mitochondrion] <=> ethyl octanoate [cytoplasm]
   Note: added for FA ester pathways (PR #190)

93. ethyl butanoate transport, mitochondrial
   ethyl butanoate [mitochondrion] <=> ethyl butanoate [cytoplasm]
   Note: added for FA ester pathways (PR #190)

94. hexyl acetate transport, mitochondrial
   hexyl acetate [mitochondrion] => hexyl acetate [cytoplasm]
   Note: added for FA ester pathways (PR #190)

95. ethyl decanoate transport, mitochondrial
   ethyl decanoate [mitochondrion] => ethyl decanoate [cytoplasm]
   Note: added for FA ester pathways (PR #190)

96. ethyl acetate transport, mitochondrial
   ethyl acetate [mitochondrion] => ethyl acetate [cytoplasm]
   Note: added for FA ester pathways (PR #190)

97. 1-propyl alcohol transport, mitochondrial
   propanol [mitochondrion] <=> propanol [cytoplasm]
   Note: added for FA ester pathways (PR #190)

98. methionol transport, mitochondrial
   methionol [mitochondrion] <=> methionol [cytoplasm]
   Note: added for FA ester pathways (PR #190)

99. tyrosol transport, mitochondrial
   tyrosol [mitochondrion] <=> tyrosol [cytoplasm]
   Note: added for FA ester pathways (PR #190)

100. ethyl propionate transport, mitochondrial
   ethyl propionate [mitochondrion] <=> ethyl propionate [cytoplasm]
   Note: added for FA ester pathways (PR #190)

101. polyphosphate transport, c-m
   H+ [cytoplasm] + polyphosphate [cytoplasm] <=> H+ [mitochondrion] + polyphosphate [mitochondrion]
   Note: Volatile esters and polyphosphate curation (PR #337)

102. 2-oxoadipate and 2-oxoglutarate transport
   2-oxoadipic acid [mitochondrion] + 2-oxoglutarate [cytoplasm] <=> 2-oxoadipic acid [cytoplasm] + 2-oxoglutarate [mitochondrion]
   Genes: ODC2 [YOR222W] or ODC1 [YPL134C]
   Evidence: PMID 16844075, 11013234
   MetaNetX MNXR94819

103. AKG transporter, mitochonrial
   2-oxoglutarate [cytoplasm] + citrate [mitochondrion] <=> 2-oxoglutarate [mitochondrion] + citrate [cytoplasm]
   Genes: YHM2 [YMR241W]
   Evidence: PMID 20371607
   MetaNetX MNXR95654

104. oxoglutarate/malate exchange
   (S)-malate [cytoplasm] + 2-oxoglutarate [mitochondrion] => (S)-malate [mitochondrion] + 2-oxoglutarate [cytoplasm]
   Genes: ODC2 [YOR222W] or ODC1 [YPL134C]
   Evidence: PMID 16844075
   MetaNetX MNXR95659

105. citrate transport
   citrate [cytoplasm] + phosphoenolpyruvate [mitochondrion] <=> citrate [mitochondrion] + phosphoenolpyruvate [cytoplasm]
   Genes: CTP1 [YBR291C]
   MetaNetX MNXR96754

Subsystem: Transport [c, m]